Citrate cycle (TCA cycle) in Lacticaseibacillus paracasei
Subsystem of Lactobacillus paracasei strain RI-195 (Tjmoutinho/Lactobacillus), a genome-scale metabolic model of Lacticaseibacillus paracasei. It holds 3 reactions and 2 genes.
The model file names no subsystems; reactions are grouped by the subsystem or pathway that their identifiers have in BiGG, VMH, KEGG or MetaCyc, so a group may be only a fragment of its pathway.

1. (S)-malate hydro-lyase (fumarate-forming), EC 4.2.1.2
   L-Malate ⇌ H2O + Fumarate  (cytosol)
   Genes: 1597__SBML_DOTlSBML_DOT__peg_._3014

2. 3-Carboxy-1-hydroxypropyl-ThPP:lipoamde, EC 1.2.4.2
   Lipoamide + 3-Carboxy-1-hydroxypropyl-ThPP ⇌ TPP + S-Succinyldihydrolipoamide  (cytosol)
   Genes: 1597__SBML_DOTlSBML_DOT__peg_._934

3. 2-Oxoglutarate:Thiamin diphosphate 2-oxidoreductase(decarboxylating, EC 1.2.4.2
   2-Oxoglutarate + TPP + H+ → CO2 + 3-Carboxy-1-hydroxypropyl-ThPP  (cytosol)
   Genes: 1597__SBML_DOTlSBML_DOT__peg_._934

Genes: 1597__SBML_DOTlSBML_DOT__peg_._934, 1597__SBML_DOTlSBML_DOT__peg_._3014